Folate metabolism in Sarcina nov ERR1022421
Subsystem of AGORA2 Sarcina nov ERR1022421, a genome-scale metabolic model of Sarcina nov ERR1022421, version 2.01. It holds 22 reactions and 23 genes.

1. 4-amino-4-deoxychorismate synthase, EC 2.6.1.85
   chorismate + L-glutamine → 4-amino-4-deoxychorismate + L-glutamate  (cytosol)
   Genes: ERR1022421.contigs.RAST.CDS.4546 or ERR1022421.contigs.RAST.CDS.1270 or ERR1022421.contigs.RAST.CDS.4547
   MetaNetX MNXR30623

2. 4-aminobenzoate synthase, EC 4.1.3.38
   4-amino-4-deoxychorismate → 4-Aminobenzoate + proton + Pyruvate  (cytosol)
   Genes: ERR1022421.contigs.RAST.CDS.4548
   MetaNetX MNXR467

3. dihydropteroate synthase, EC 2.5.1.15
   2-Amino-4-hydroxy-6-hydroxymethyl-7,8-dihydropteridine + 4-Aminobenzoate → Dihydropteroate + Water  (cytosol)
   Genes: ERR1022421.contigs.RAST.CDS.4551
   MetaNetX MNXR1587

4. dihydrofolate synthase, EC 6.3.2.12
   ATP + Dihydropteroate + L-glutamate → ADP + 7,8-Dihydrofolate + proton + hydrogenphosphate  (cytosol)
   Genes: ERR1022421.contigs.RAST.CDS.6178 and ERR1022421.contigs.RAST.CDS.6178
   MetaNetX MNXR32670

5. dihydrofolate reductase, EC 1.5.1.3
   7,8-Dihydrofolate + Nicotinamide adenine dinucleotide phosphate ⇌ Folate + Nicotinamide adenine dinucleotide phosphate - reduced  (cytosol)
   Genes: ERR1022421.contigs.RAST.CDS.3143 or ERR1022421.contigs.RAST.CDS.1101 or ERR1022421.contigs.RAST.CDS.4634 or ERR1022421.contigs.RAST.CDS.5074
   MetaNetX MNXR2269

6. Dihydrofolate Reductase, EC 1.5.1.3
   7,8-Dihydrofolate + proton + Nicotinamide adenine dinucleotide phosphate - reduced ⇌ Nicotinamide adenine dinucleotide phosphate + 5,6,7,8-Tetrahydrofolate  (cytosol)
   Genes: ERR1022421.contigs.RAST.CDS.4634 or ERR1022421.contigs.RAST.CDS.3143 or ERR1022421.contigs.RAST.CDS.1101 or ERR1022421.contigs.RAST.CDS.5074
   Rhea 15012; KEGG R00939; MetaNetX MNXR97401

7. TetrahydrofolateL-glutamate gamma-ligase (ADP-forming), EC 6.3.2.17
   ATP + L-glutamate + 5,6,7,8-Tetrahydrofolate → ADP + proton + hydrogenphosphate + Tetrahydrofolyl-[Glu](2)  (cytosol)
   Genes: ERR1022421.contigs.RAST.CDS.6178 and ERR1022421.contigs.RAST.CDS.6178
   MetaNetX MNXR82872

8. Formate-Tetrahydrofolate Ligase, EC 6.3.2.17
   ATP + Formate + 5,6,7,8-Tetrahydrofolate → 10-Formyltetrahydrofolate + ADP + hydrogenphosphate  (cytosol)
   Genes: ERR1022421.contigs.RAST.CDS.1307 or ERR1022421.contigs.RAST.CDS.308
   MetaNetX MNXR2319

9. Folylpolyglutamate Synthetase (10Fthf), EC 6.3.2.17
   10-Formyltetrahydrofolate + ATP + 4 L-glutamate → 10-formyltetrahydrofolate-[Glu](5) + ADP + 3 Water + proton + hydrogenphosphate  (cytosol)
   Genes: ERR1022421.contigs.RAST.CDS.6178 and ERR1022421.contigs.RAST.CDS.6178
   MetaNetX MNXR81305

10. Methenyltetrahydrofolate Cyclohydrolase, EC 3.5.4.9
   Water + 5,10-Methenyltetrahydrofolate ⇌ 10-Formyltetrahydrofolate + proton  (cytosol)
   Genes: (ERR1022421.contigs.RAST.CDS.308 or ERR1022421.contigs.RAST.CDS.1307) or ((ERR1022421.contigs.RAST.CDS.5909 or ERR1022421.contigs.RAST.CDS.310) and (ERR1022421.contigs.RAST.CDS.310 or ERR1022421.contigs.RAST.CDS.5909))
   Rhea 23703; KEGG R01655; MetaNetX MNXR101748

11. dihydropteroate synthase, EC 2.5.1.15
   2-Amino-4-hydroxy-6-hydroxymethyl-7,8-dihydropteridine diphosphate + 4-Aminobenzoate → Dihydropteroate + Diphosphate  (cytosol)
   Genes: ERR1022421.contigs.RAST.CDS.4551
   MetaNetX MNXR69004

12. alkaline phosphatase (Dihydroneopterin), EC 3.1.3.1
   7,8-dihydroneopterin 3-triphosphate(4-) + 3 Water → Dihydroneopterin + 2 proton + 3 hydrogenphosphate  (cytosol)
   Genes: ERR1022421.contigs.RAST.CDS.4550
   MetaNetX MNXR603

13. Meso-diaminopimelate D-dehydrogenase, EC 1.4.1.16
   meso-2,6-Diaminoheptanedioate + Water + Nicotinamide adenine dinucleotide phosphate ⇌ proton + L-2-Amino-6-oxopimelate + Nicotinamide adenine dinucleotide phosphate - reduced + Ammonium  (cytosol)
   Genes: ERR1022421.contigs.RAST.CDS.4175
   MetaNetX MNXR93769

14. Formiminotetrahydrofolate Cyclodeaminase (Ec 4.3.1.4), EC 3.2.1.18
   5-Formiminotetrahydrofolate + 2 proton ⇌ 5,10-Methenyltetrahydrofolate + Ammonium  (cytosol)
   Genes: ERR1022421.contigs.RAST.CDS.6133 or ERR1022421.contigs.RAST.CDS.309
   MetaNetX MNXR82885

15. Methylenetetrahydrofolate Dehydrogenase (NADP), EC 1.5.1.5
   5,10-Methylenetetrahydrofolate + Nicotinamide adenine dinucleotide phosphate ⇌ 5,10-Methenyltetrahydrofolate + Nicotinamide adenine dinucleotide phosphate - reduced  (cytosol)
   Genes: (ERR1022421.contigs.RAST.CDS.310 or ERR1022421.contigs.RAST.CDS.5909) and (ERR1022421.contigs.RAST.CDS.310 or ERR1022421.contigs.RAST.CDS.5909)
   Rhea 22815; KEGG R01220; MetaNetX MNXR101749

16. 5-Formethyltetrahydrofolate Cyclo-Ligase, EC 6.3.3.2
   5-formyltetrahydrofolate(2-) + ATP → ADP + 5,10-Methenyltetrahydrofolate + hydrogenphosphate  (cytosol)
   Genes: ERR1022421.contigs.RAST.CDS.3627 or ERR1022421.contigs.RAST.CDS.3506
   Rhea 10491; KEGG R02301; MetaNetX MNXR99668

17. 2-amino-4-hydroxy-6-hydroxymethyldihydropteridine diphosphokinase, EC 2.7.6.3
   2-Amino-4-hydroxy-6-hydroxymethyl-7,8-dihydropteridine + ATP → 2-Amino-4-hydroxy-6-hydroxymethyl-7,8-dihydropteridine diphosphate + AMP + proton  (cytosol)
   Genes: ERR1022421.contigs.RAST.CDS.4552
   MetaNetX MNXR55638

18. methylenetetrahydrofolate reductase NADPH2, EC 1.5.1.20
   5-Methyltetrahydrofolate + Nicotinamide adenine dinucleotide phosphate ⇌ 2 proton + 5,10-Methylenetetrahydrofolate + Nicotinamide adenine dinucleotide phosphate - reduced  (cytosol)
   Genes: ERR1022421.contigs.RAST.CDS.4512
   MetaNetX MNXR3645

19. GTP 7, 8-8, 9-Dihydrolase, EC 3.5.4.16
   GTP + Water → Formamidopyrimidine nucleoside triphosphate  (cytosol)
   Genes: ERR1022421.contigs.RAST.CDS.4549
   MetaNetX MNXR2834

20. Formamidopyrimidine Nucleoside Triphosphate 7, 8-8, 9-Dihydrolase, EC 3.5.4.16
   Formamidopyrimidine nucleoside triphosphate + Water → 2,5-Diaminopyrimidine nucleoside triphosphate + Formate + proton  (cytosol)
   Genes: ERR1022421.contigs.RAST.CDS.4549
   MetaNetX MNXR85297

21. GTP 7, 8-8, 9-Dihydrolase, EC 3.5.4.16
   2,5-Diaminopyrimidine nucleoside triphosphate → 2,5-Diamino-6-(5-triphosphoryl-3,4-trihydroxy-2-oxopentyl)- amino-4-oxopyrimidine  (cytosol)
   Genes: ERR1022421.contigs.RAST.CDS.4549
   MetaNetX MNXR74388

22. 2-Amino-4-Hydroxy-6- (Erythro-1, 2, 3-Trihydroxypropyl) Dihydropteridine Triphosphate 7, 8-8, 9-Dihydrolase, EC 3.5.4.16
   7,8-dihydroneopterin 3-triphosphate(4-) + Water → 2,5-Diamino-6-(5-triphosphoryl-3,4-trihydroxy-2-oxopentyl)- amino-4-oxopyrimidine  (cytosol)
   Genes: ERR1022421.contigs.RAST.CDS.4549
   MetaNetX MNXR74304

Genes: ERR1022421.contigs.RAST.CDS.4548, ERR1022421.contigs.RAST.CDS.4546, ERR1022421.contigs.RAST.CDS.1270, ERR1022421.contigs.RAST.CDS.4547, ERR1022421.contigs.RAST.CDS.4550, ERR1022421.contigs.RAST.CDS.4175, ERR1022421.contigs.RAST.CDS.3143, ERR1022421.contigs.RAST.CDS.1101, ERR1022421.contigs.RAST.CDS.4634, ERR1022421.contigs.RAST.CDS.5074, ERR1022421.contigs.RAST.CDS.6178, ERR1022421.contigs.RAST.CDS.4551, ERR1022421.contigs.RAST.CDS.6133, ERR1022421.contigs.RAST.CDS.309, ERR1022421.contigs.RAST.CDS.3627, ERR1022421.contigs.RAST.CDS.3506, ERR1022421.contigs.RAST.CDS.1307, ERR1022421.contigs.RAST.CDS.308, ERR1022421.contigs.RAST.CDS.4552, ERR1022421.contigs.RAST.CDS.4512, ERR1022421.contigs.RAST.CDS.5909, ERR1022421.contigs.RAST.CDS.310, ERR1022421.contigs.RAST.CDS.4549